One subsystem of Methylacidiphylum fumariolicum Pic - GEMv1.0.2 (cristalzucsd/Methylacidiphilum_fumariolicum), a genome-scale metabolic model of an organism or community that the file does not name: 13 reactions and 11 genes.
The model file names no subsystems; reactions are grouped by the subsystem or pathway that their identifiers have in BiGG, VMH, KEGG or MetaCyc, so a group may be only a fragment of its pathway.

1. 3-deoxy -D-manno-octulosonic -acid 8-phosphate synthase, EC 2.5.1.55
   D-arabinofuranose 5-phosphate + phosphoenolpyruvate + H2O => 3-deoxy-D-manno-octulosonate 8-phosphate + phosphate  (cytosol)
   Genes: kdsA [KZZ20_RS02350]

2. 3-deoxy-manno-octulosonate-8-phosphatase, EC 3.1.3.45
   3-deoxy-D-manno-octulosonate 8-phosphate + H2O <=> 3-deoxy-alpha-D-manno-2-octulosonate + phosphate  (cytosol)

3. 3-deoxy-manno-octulosonate cytidylyltransferase, EC 2.7.7.38
   CTP + 3-deoxy-alpha-D-manno-2-octulosonate <=> CMP-3-deoxy-beta-D-manno-octulosonate + diphosphate  (cytosol)
   Genes: kdsB [KZZ20_RS02340]

4. 3-deoxy-D-manno-octulosonic acid transferase, EC 2.4.99.12
   CMP-3-deoxy-beta-D-manno-octulosonate + lipid IVA (E. coli) <=> CMP + alpha-Kdo-(2->6)-lipid IVA (E. coli) + H+  (cytosol)
   Genes: KZZ20_RS07580

5. 3-deoxy-D-manno-octulosonic acid transferase, EC 2.4.99.13
   CMP-3-deoxy-beta-D-manno-octulosonate + alpha-Kdo-(2->6)-lipid IVA (E. coli) <=> CMP + alpha-Kdo-(2->4)-alpha-Kdo-(2->6)-lipid IVA (E. coli) + H+  (cytosol)
   Genes: KZZ20_RS07580

6. UDP-N-acetylglucosamine acyltransferase, EC 2.3.1.129
   a (3R)-3-hydroxytetradecanoyl-[acp] + UDP-N-acetyl-alpha-D-glucosamine <=> a soluble [acyl-carrier protein] + UDP-3-O-[(3R)-3-hydroxymyristoyl]-N-acetyl-alpha-D-glucosamine  (cytosol)
   Genes: lpxA [KZZ20_RS00890] or lpxA [KZZ20_RS04560]

7. UDP-3-O-(3-hydroxymyristoyl)glucosamine acyltransferase, EC 2.3.1.191
   a (3R)-3-hydroxytetradecanoyl-[acp] + UDP-3-O-(3-hydroxymyristoyl)-alpha-D-glucosamine <=> a soluble [acyl-carrier protein] + UDP-2-N,3-O-bis[(3R)-3-hydroxytetradecanoyl]-alpha-D-glucosamine + H+  (cytosol)
   Genes: lpxD [KZZ20_RS09055]

8. Lipid A disaccaride synthase, EC 2.4.1.182
   lipid X (E. coli) + UDP-2-N,3-O-bis[(3R)-3-hydroxytetradecanoyl]-alpha-D-glucosamine <=> lipid A disaccharide (E. coli) + H+ + UDP  (cytosol)
   Genes: lpxB [KZZ20_RS06480]

9. Tetraacyldisaccharide 4'kinase, EC 2.7.1.130
   ATP + lipid A disaccharide (E. coli) <=> ADP + lipid IVA (E. coli) + H+  (cytosol)
   Genes: lpxK [KZZ20_RS05760]

10. UDP-sugar hydrolase, EC 3.6.1.54
   UDP-2-N,3-O-bis[(3R)-3-hydroxytetradecanoyl]-alpha-D-glucosamine + H2O <=> lipid X (E. coli) + 2 H+ + UMP  (cytosol)
   Genes: lpxI [KZZ20_RS06470]

11. UDP-3-O-acetylglucosamine deacetylase, EC 3.5.1.108
   UDP-3-O-[(3R)-3-hydroxymyristoyl]-N-acetyl-alpha-D-glucosamine + H2O <=> acetate + UDP-3-O-(3-hydroxymyristoyl)-alpha-D-glucosamine  (cytosol)
   Genes: KZZ20_RS04555

12. Heptosyltransferase II (LPS core synthesis), EC 2.4.1.-
   ADP-L-glycero-beta-D-manno-heptose + heptosyl-Kdo2-lipid A <=> ADP + (heptosyl)2-Kdo2-lipid A + H+  (cytosol)
   Genes: waaF [KZZ20_RS05755]

13. Sedoheptulose 7-phosphate isomerase, EC 5.3.1.28
   D-sedoheptulose 7-phosphate <=> D-glycero-D-manno-heptose 7-phosphate  (cytosol)
   Genes: KZZ20_RS07885

Genes: kdsA, lpxA, waaF, kdsB, lpxB, KZZ20_RS07885, lpxI, KZZ20_RS04555, lpxD, lpxK, KZZ20_RS07580

Subsystem: Lipopolysaccharide Biosynthesis / Recycling